# 2-Oxocarboxylic acid metabolism - Vreelandella olivaria
KEGG pathway hol01210
Organism: Vreelandella olivaria (Prokaryotes > Bacteria > other Gammaproteobacteria > Vreelandella)
The steps and any description are KEGG's general ones. This genome's genes are matched to them by orthology.
Class: Pathway map

2-Oxocarboxylic acids, also called 2-oxo acids and alpha-keto acids, are the most elementary set of metabolites that includes pyruvate (2-oxopropanoate), 2-oxobutanoate, oxaloacetate (2-oxosuccinate) and 2-oxoglutarate. This diagram illustrates the architecture of chain extension and modification reaction modules for 2-oxocarboxylic acids. The chain extension module RM001 is a tricarboxylic pathway where acetyl-CoA derived carbon is used to extend the chain length by one. The chain modification modules RM002 (including RM032) and RM033, together with a reductive amination step (RC00006 or RC00036), generate basic and branched-chain amino acids, respectively. The modification module RM030 is used in the biosynthesis of glucosinolates, a class of plant secondary metabolites, for conversion to oxime followed by addition of thio-glucose moiety. Furthermore, the chain extension from 2-oxoadipate to 2-oxosuberate is followed by coenzyme B biosynthesis in methonogenic archaea.

Citrate cycle, first carbon oxidation, oxaloacetate => 2-oxoglutarate (module M00010, complete in this genome):
1. Oxaloacetate + Acetyl-CoA => Citrate. Citrate + CoA <=> Acetyl-CoA + H2O + Oxaloacetate (R00351, EC 2.3.3.1, 2.3.3.5). Catalysed by citrate synthase: gltA (HORIV_18680); 2-methylcitrate synthase: prpC (HORIV_44170).
2. Citrate => Isocitrate. Citrate <=> cis-Aconitate + H2O (R01325, EC 4.2.1.3). Catalysed by aconitate hydratase 2 / 2-methylisocitrate dehydratase: acnB (HORIV_32630); aconitate hydratase A / 2-methylisocitrate dehydratase: HORIV_57660, HORIV_57670. Then: Isocitrate <=> cis-Aconitate + H2O (R01900, EC 4.2.1.3). Catalysed by aconitate hydratase 2 / 2-methylisocitrate dehydratase: acnB; aconitate hydratase A / 2-methylisocitrate dehydratase: HORIV_57660, HORIV_57670. Alternatively: Citrate <=> Isocitrate (R01324, EC 4.2.1.3). Catalysed by aconitate hydratase 2 / 2-methylisocitrate dehydratase: acnB; aconitate hydratase A / 2-methylisocitrate dehydratase: HORIV_57660, HORIV_57670.
3. Isocitrate => 2-Oxoglutarate. Isocitrate + NADP+ <=> Oxalosuccinate + NADPH + H+ (R01899, EC 1.1.1.42). Catalysed by isocitrate dehydrogenase: HORIV_19600. Then: Oxalosuccinate <=> 2-Oxoglutarate + CO2 (R00268, EC 1.1.1.42). Catalysed by isocitrate dehydrogenase: HORIV_19600. Alternatively: Isocitrate + NADP+ <=> 2-Oxoglutarate + CO2 + NADPH + H+ (R00267, EC 1.1.1.42). Catalysed by isocitrate dehydrogenase: HORIV_19600. Alternatively: Isocitrate + NAD+ <=> 2-Oxoglutarate + CO2 + NADH + H+ (R00709, EC 1.1.1.41). Catalysed by isocitrate dehydrogenase (NAD+): HORIV_52240.

Ornithine biosynthesis, glutamate => ornithine (module M00028, complete in this genome):
1. L-Glutamate => N-Acetyl-L-glutamate. Acetyl-CoA + L-Glutamate <=> CoA + N-Acetyl-L-glutamate (R00259, EC 2.3.1.1). Catalysed by glutamate N-acetyltransferase / amino-acid N-acetyltransferase: argJ (HORIV_26780); amino-acid N-acetyltransferase: HORIV_11510; N-acetylglutamate synthase: HORIV_47190.
2. N-Acetyl-L-glutamate => N-Acetyl-L-glutamate 5-phosphate. ATP + N-Acetyl-L-glutamate <=> ADP + N-Acetyl-L-glutamate 5-phosphate (R02649, EC 2.7.2.8). Catalysed by acetylglutamate kinase: argB (HORIV_06750).
3. N-Acetyl-L-glutamate 5-phosphate => N-Acetyl-L-glutamate 5-semialdehyde. N-Acetyl-L-glutamate 5-semialdehyde + Orthophosphate + NADP+ <=> N-Acetyl-L-glutamate 5-phosphate + NADPH + H+ (R03443, EC 1.2.1.38). Catalysed by N-acetyl-gamma-glutamyl-phosphate reductase: argC (HORIV_73520).
4. N-Acetyl-L-glutamate 5-semialdehyde => N-Acetylornithine. N-Acetylornithine + 2-Oxoglutarate <=> N-Acetyl-L-glutamate 5-semialdehyde + L-Glutamate (R02283, EC 2.6.1.11). Catalysed by acetylornithine/N-succinyldiaminopimelate aminotransferase: argD (HORIV_49550).
5. N-Acetylornithine => L-Ornithine. N-Acetylornithine + H2O <=> Acetate + L-Ornithine (R00669, EC 3.5.1.16). Catalysed by acetylornithine deacetylase: HORIV_03500, HORIV_69490. Alternatively: N-Acetylornithine + L-Glutamate <=> L-Ornithine + N-Acetyl-L-glutamate (R02282, EC 2.3.1.35). Catalysed by glutamate N-acetyltransferase / amino-acid N-acetyltransferase: argJ.

Leucine biosynthesis, 2-oxoisovalerate => 2-oxoisocaproate (module M00432, complete in this genome):
1. 3-Methyl-2-oxobutanoic acid + Acetyl-CoA => alpha-Isopropylmalate. alpha-Isopropylmalate + CoA <=> Acetyl-CoA + 3-Methyl-2-oxobutanoic acid + H2O (R01213, EC 2.3.3.13). Catalysed by 2-isopropylmalate synthase: leuA (HORIV_24690), leuA-2 (HORIV_52060).
2. alpha-Isopropylmalate => (2R,3S)-3-Isopropylmalate. alpha-Isopropylmalate <=> 2-Isopropylmaleate + H2O (R03968, EC 4.2.1.33). Catalysed by 3-isopropylmalate/(R)-2-methylmalate dehydratase large subunit: leuC (HORIV_08660); 3-isopropylmalate/(R)-2-methylmalate dehydratase small subunit: leuD_1 (HORIV_08670), leuD_2 (HORIV_31630). Then: (2R,3S)-3-Isopropylmalate <=> 2-Isopropylmaleate + H2O (R04001, EC 4.2.1.33). Catalysed by 3-isopropylmalate/(R)-2-methylmalate dehydratase large subunit: leuC; 3-isopropylmalate/(R)-2-methylmalate dehydratase small subunit: leuD_1, leuD_2.
3. (2R,3S)-3-Isopropylmalate => 4-Methyl-2-oxopentanoate. (2R,3S)-3-Isopropylmalate + NAD+ <=> (2S)-2-Isopropyl-3-oxosuccinate + NADH + H+ (R04426, EC 1.1.1.85). Catalysed by 3-isopropylmalate dehydrogenase: HORIV_31640, HORIV_31650. Then: 4-Methyl-2-oxopentanoate + CO2 <=> (2S)-2-Isopropyl-3-oxosuccinate (R01652). Non-enzymatic.

Ectoine biosynthesis, aspartate => ectoine (module M00033, complete in this genome):
1. L-Aspartate => 4-Phospho-L-aspartate. ATP + L-Aspartate <=> ADP + 4-Phospho-L-aspartate (R00480, EC 2.7.2.4). Catalysed by aspartate kinase: HORIV_11060.
2. 4-Phospho-L-aspartate => L-Aspartate 4-semialdehyde. L-Aspartate 4-semialdehyde + Orthophosphate + NADP+ <=> 4-Phospho-L-aspartate + NADPH + H+ (R02291, EC 1.2.1.11). Catalysed by aspartate-semialdehyde dehydrogenase: asd-1 (HORIV_31660).
3. L-Aspartate 4-semialdehyde => L-2,4-Diaminobutanoate. L-Glutamate + L-Aspartate 4-semialdehyde <=> 2-Oxoglutarate + L-2,4-Diaminobutanoate (R06977, EC 2.6.1.76). Catalysed by diaminobutyrate-2-oxoglutarate transaminase: HORIV_36440.
4. L-2,4-Diaminobutanoate => N(gamma)-Acetyldiaminobutyrate. L-2,4-Diaminobutanoate + Acetyl-CoA <=> N(gamma)-Acetyldiaminobutyrate + CoA (R06978, EC 2.3.1.178). Catalysed by L-2,4-diaminobutyric acid acetyltransferase: ectA (HORIV_36460).
5. N(gamma)-Acetyldiaminobutyrate => Ectoine. N(gamma)-Acetyldiaminobutyrate <=> H2O + Ectoine (R06979, EC 4.2.1.108). Catalysed by L-ectoine synthase: HORIV_36430.

Valine/isoleucine biosynthesis, pyruvate => valine / 2-oxobutanoate => isoleucine (module M00019, partly present):
1. Pyruvate => (S)-2-Acetolactate. (S)-2-Acetolactate + CO2 <=> 2 Pyruvate (R00226, EC 2.2.1.6). Catalysed by acetolactate synthase I/II/III large subunit: HORIV_15280, HORIV_57400, HORIV_59940; acetolactate synthase I/III small subunit: ilvH (HORIV_57390).
2. (S)-2-Acetolactate => 3-Hydroxy-3-methyl-2-oxobutanoic acid. Reaction R05071. No gene is listed for this step.
3. 3-Hydroxy-3-methyl-2-oxobutanoic acid => (R)-2,3-Dihydroxy-3-methylbutanoate. Reaction R04440. No gene is listed for this step.
4. (R)-2,3-Dihydroxy-3-methylbutanoate => 3-Methyl-2-oxobutanoic acid. (R)-2,3-Dihydroxy-3-methylbutanoate <=> 3-Methyl-2-oxobutanoic acid + H2O (R04441, EC 4.2.1.9). Catalysed by dihydroxy-acid dehydratase: ilvD (HORIV_21830), HORIV_46530.
5. 3-Methyl-2-oxobutanoic acid <=> L-Valine. L-Valine + 2-Oxoglutarate <=> 3-Methyl-2-oxobutanoic acid + L-Glutamate (R01214, EC 2.6.1.42). Catalysed by branched-chain amino acid aminotransferase: HORIV_07930, HORIV_07940, HORIV_09840.
6. New starting compound: 2-Oxobutanoate => (S)-2-Aceto-2-hydroxybutanoate. Pyruvate + 2-Oxobutanoate <=> (S)-2-Aceto-2-hydroxybutanoate + CO2 (R08648, EC 2.2.1.6). Catalysed by acetolactate synthase I/II/III large subunit: HORIV_15280, HORIV_57400, HORIV_59940; acetolactate synthase I/III small subunit: ilvH.
7. (S)-2-Aceto-2-hydroxybutanoate => (R)-3-Hydroxy-3-methyl-2-oxopentanoate. Reaction R05069. No gene is listed for this step.
8. (R)-3-Hydroxy-3-methyl-2-oxopentanoate => (R)-2,3-Dihydroxy-3-methylpentanoate. Reaction R05068. No gene is listed for this step.
9. (R)-2,3-Dihydroxy-3-methylpentanoate => (S)-3-Methyl-2-oxopentanoic acid. (R)-2,3-Dihydroxy-3-methylpentanoate <=> (S)-3-Methyl-2-oxopentanoic acid + H2O (R05070, EC 4.2.1.9). Catalysed by dihydroxy-acid dehydratase: ilvD, HORIV_46530.
10. (S)-3-Methyl-2-oxopentanoic acid <=> L-Isoleucine. L-Isoleucine + 2-Oxoglutarate <=> (S)-3-Methyl-2-oxopentanoic acid + L-Glutamate (R02199, EC 2.6.1.42). Catalysed by branched-chain amino acid aminotransferase: HORIV_07930, HORIV_07940, HORIV_09840.

Isoleucine biosynthesis, pyruvate => 2-oxobutanoate (module M00535, partly present):
1. Pyruvate => (R)-2-Methylmalate. Reaction R07399. No gene is listed for this step.
2. (R)-2-Methylmalate => 2-Methylmaleate. (R)-2-Methylmalate <=> 2-Methylmaleate + H2O (R03896, EC 4.2.1.35). Catalysed by 3-isopropylmalate/(R)-2-methylmalate dehydratase large subunit: leuC; 3-isopropylmalate/(R)-2-methylmalate dehydratase small subunit: leuD_1, leuD_2.
3. 2-Methylmaleate => D-erythro-3-Methylmalate. 2-Methylmaleate + H2O <=> D-erythro-3-Methylmalate (R03898, EC 4.2.1.35). Catalysed by 3-isopropylmalate/(R)-2-methylmalate dehydratase large subunit: leuC; 3-isopropylmalate/(R)-2-methylmalate dehydratase small subunit: leuD_1, leuD_2.
4. D-erythro-3-Methylmalate => 2-Oxobutanoate. 2-Oxobutanoate + CO2 + NADH + H+ <=> D-erythro-3-Methylmalate + NAD+ (R00994, EC 1.1.1.85). Catalysed by 3-isopropylmalate dehydrogenase: HORIV_31640, HORIV_31650.

Further reactions:
2-Oxoglutarate => Succinyl-CoA. 2-Oxoglutarate + CoA + NAD+ <=> Succinyl-CoA + CO2 + NADH + H+ (R08549, EC 1.2.1.105). Catalysed by 2-oxoglutarate dehydrogenase E1 component: HORIV_18720; dihydrolipoyl dehydrogenase: lpdG (HORIV_18770); 2-oxoglutarate dehydrogenase E2 component (dihydrolipoamide succinyltransferase): HORIV_18760.
2-Oxoadipate => Glutaryl-CoA. 2-Oxoadipate + CoA + NAD+ <=> Glutaryl-CoA + CO2 + NADH + H+ (R01933, EC 1.2.1.-). Catalysed by dihydrolipoyl dehydrogenase: lpdG; 2-oxoglutarate dehydrogenase E2 component (dihydrolipoamide succinyltransferase): HORIV_18760.
Pyruvate => Acetyl-CoA. Pyruvate + CoA + NAD+ <=> Acetyl-CoA + CO2 + NADH + H+ (R00209, EC 1.2.1.104). Catalysed by pyruvate dehydrogenase E1 component: HORIV_55060, HORIV_55070; dihydrolipoyl dehydrogenase: lpdG; pyruvate dehydrogenase E2 component (dihydrolipoyllysine-residue acetyltransferase): HORIV_55030.
3-Methyl-2-oxobutanoic acid => 2-Methylpropanoyl-CoA. 3-Methyl-2-oxobutanoic acid + CoA + NAD+ <=> 2-Methylpropanoyl-CoA + CO2 + NADH + H+ (R01210, EC 1.2.1.25). Catalysed by 2-oxoisovalerate dehydrogenase E1 component subunit alpha: HORIV_33800; 2-oxoisovalerate dehydrogenase E1 component subunit beta: bkdA2 (HORIV_33820); dihydrolipoyl dehydrogenase: lpdG.
2-Oxobutanoate <=> (S)-2-Aminobutanoate. (S)-2-Aminobutanoate + 2-Oxoglutarate <=> 2-Oxobutanoate + L-Glutamate (R10991, EC 2.6.1.42). Catalysed by branched-chain amino acid aminotransferase: HORIV_07930, HORIV_07940, HORIV_09840.
(S)-3-Methyl-2-oxopentanoic acid => (S)-2-Methylbutanoyl-CoA. (S)-3-Methyl-2-oxopentanoic acid + CoA + NAD+ <=> (S)-2-Methylbutanoyl-CoA + CO2 + NADH + H+ (R03171, EC 1.2.1.25). Catalysed by 2-oxoisovalerate dehydrogenase E1 component subunit alpha: HORIV_33800; 2-oxoisovalerate dehydrogenase E1 component subunit beta: bkdA2; dihydrolipoyl dehydrogenase: lpdG.
alpha-Isopropylmalate => (2R,3S)-3-Isopropylmalate. (2R,3S)-3-Isopropylmalate <=> alpha-Isopropylmalate (R10170, EC 4.2.1.33). Catalysed by 3-isopropylmalate/(R)-2-methylmalate dehydratase large subunit: leuC; 3-isopropylmalate/(R)-2-methylmalate dehydratase small subunit: leuD_1, leuD_2.
(2R,3S)-3-Isopropylmalate => 4-Methyl-2-oxopentanoate. (2R,3S)-3-Isopropylmalate + NAD+ <=> 4-Methyl-2-oxopentanoate + CO2 + NADH + H+ (R10052, EC 1.1.1.85). Catalysed by 3-isopropylmalate dehydrogenase: HORIV_31640, HORIV_31650.
4-Methyl-2-oxopentanoate <=> L-Leucine. L-Leucine + 2-Oxoglutarate <=> 4-Methyl-2-oxopentanoate + L-Glutamate (R01090, EC 2.6.1.42). Catalysed by branched-chain amino acid aminotransferase: HORIV_07930, HORIV_07940, HORIV_09840.
4-Methyl-2-oxopentanoate => 3-Methylbutanoyl-CoA. 4-Methyl-2-oxopentanoate + CoA + NAD+ <=> 3-Methylbutanoyl-CoA + CO2 + NADH + H+ (R01651, EC 1.2.1.25). Catalysed by 2-oxoisovalerate dehydrogenase E1 component subunit alpha: HORIV_33800; 2-oxoisovalerate dehydrogenase E1 component subunit beta: bkdA2; dihydrolipoyl dehydrogenase: lpdG.
2-(2'-Methylthio)ethylmalic acid <=> 3-(2'-Methylthio)ethylmalic acid (R08620, EC 4.2.1.170). Catalysed by 3-isopropylmalate/(R)-2-methylmalate dehydratase large subunit: leuC.
Links 2-Oxo-5-methylthiopentanoic acid and Homomethionine. 2-Oxo-5-methylthiopentanoic acid + L-Amino acid <=> Homomethionine + 2-Oxo acid (R08622, EC 2.6.1.-). Catalysed by branched-chain amino acid aminotransferase: HORIV_07930, HORIV_07940, HORIV_09840.
2-(3'-Methylthio)propylmalic acid <=> 3-(3'-Methylthio)propylmalic acid (R08624, EC 4.2.1.170). Catalysed by 3-isopropylmalate/(R)-2-methylmalate dehydratase large subunit: leuC.
Links 2-Oxo-6-methylthiohexanoic acid and Dihomomethionine. 2-Oxo-6-methylthiohexanoic acid + L-Amino acid <=> Dihomomethionine + 2-Oxo acid (R08626, EC 2.6.1.-). Catalysed by branched-chain amino acid aminotransferase: HORIV_07930, HORIV_07940, HORIV_09840.
2-(4'-Methylthio)butylmalic acid <=> 3-(4'-Methylthio)butylmalic acid (R08628, EC 4.2.1.170). Catalysed by 3-isopropylmalate/(R)-2-methylmalate dehydratase large subunit: leuC.
2-(5'-Methylthio)pentylmalic acid <=> 3-(5'-Methylthio)pentylmalic acid (R08634, EC 4.2.1.170). Catalysed by 3-isopropylmalate/(R)-2-methylmalate dehydratase large subunit: leuC.
2-(6'-Methylthio)hexylmalic acid <=> 3-(6'-Methylthio)hexylmalic acid (R08641, EC 4.2.1.170). Catalysed by 3-isopropylmalate/(R)-2-methylmalate dehydratase large subunit: leuC.
2-(7'-Methylthio)heptylmalic acid <=> 3-(7'-Methylthio)heptylmalic acid (R08645, EC 4.2.1.170). Catalysed by 3-isopropylmalate/(R)-2-methylmalate dehydratase large subunit: leuC.

Modules complete in this genome:
Ornithine biosynthesis, glutamate => ornithine (M00028)
Ectoine biosynthesis, aspartate => ectoine (M00033)
Citrate cycle, first carbon oxidation, oxaloacetate => 2-oxoglutarate (M00010)
Citrate cycle, second carbon oxidation, 2-oxoglutarate => oxaloacetate (M00011)
Leucine biosynthesis, 2-oxoisovalerate => 2-oxoisocaproate (M00432)
Pyruvate oxidation, pyruvate => acetyl-CoA (M00307)
